Lactobacillus paracasei COM0101 (Tjmoutinho/Lactobacillus): Histidine metabolism
Organism: Lacticaseibacillus paracasei COM0101
14 reactions and 16 genes.
The model file names no subsystems; reactions are grouped by the subsystem or pathway that their identifiers have in BiGG, VMH, KEGG or MetaCyc, so a group may be only a fragment of its pathway.

reaction | equation | compartment | EC | gene rule | PMID
5-Amino-2-oxopentanoate:2-oxoglutarate aminotransferase | 2-Oxoglutarate + L-histidinol-phosphate <-> L-Glutamate + imidazole acetol-phosphate | cytosol | 2.6.1.9 | 1226299_._3_._peg_._1901 or 1226299_._3_._peg_._309 | -
N-Formyl-L-glutamate amidohydrolase | H2O + N-Formyl-L-glutamate <-> L-Glutamate + Formate | cytosol | 3.5.1.68 | 1226299_._3_._peg_._1114 | -
N-Formimino-L-glutamate formiminohydrolase | L-Glutamate + Formamide -> H2O + N-Formimino-L-glutamate | cytosol | 3.5.3.8 | 1226299_._3_._peg_._971 | -
5-Formiminotetrahydrofolate:L-glutamate N-formiminotransferase | L-Glutamate + 5-Formiminotetrahydrofolate <-> Tetrahydrofolate + N-Formimino-L-glutamate | cytosol | 2.1.2.5 | 1226299_._3_._peg_._1490 | -
N-Formyl-L-aspartate amidohydrolase | H2O + N-Formyl-L-aspartate <-> L-Aspartate + Formate | cytosol | 3.5.1.15, 3.5.1.8 | 1226299_._3_._peg_._647 | -
1-(5-phospho-D-ribosyl)-ATP:diphosphate phospho-alpha-D-ribosyl-transferase | ATP + PRPP -> PPi + H+ + Phosphoribosyl-ATP | cytosol | 2.4.2.17 | 1226299_._3_._peg_._310 | -
Phosphoribosyl-ATP pyrophosphohydrolase | H2O + Phosphoribosyl-ATP -> PPi + 2 H+ + Phosphoribosyl-AMP | cytosol | 3.6.1.31 | 1226299_._3_._peg_._1899 and 1226299_._3_._peg_._1900 | -
1-(5-phospho-D-ribosyl)-AMP 1,6-hydrolase | H2O + Phosphoribosyl-AMP <-> phosphoribosylformiminoaicar-phosphate | cytosol | 3.5.4.19 | 1226299_._3_._peg_._1899 and 1226299_._3_._peg_._1900 | -
L-Histidinol-phosphate phosphohydrolase | H2O + L-histidinol-phosphate -> Phosphate + L-Histidinol | cytosol | 3.1.3.15 | 1226299_._3_._peg_._2565 | -
L-Histidinol:NAD+ oxidoreductase | NAD + L-Histidinol <-> NADH + H+ + L-Histidinal | cytosol | 1.1.1.23 | (1226299_._3_._peg_._312 or 1226299_._3_._peg_._313) or (1226299_._3_._peg_._312 or 1226299_._3_._peg_._313) | -
L-Histidinal:NAD+ oxidoreductase | H2O + NAD + L-Histidinal -> NADH + 2 H+ + L-Histidine | cytosol | 1.1.1.23 | (1226299_._3_._peg_._312 or 1226299_._3_._peg_._313) or (1226299_._3_._peg_._312 or 1226299_._3_._peg_._313) | -
beta-Alanyl-N(pai)-methyl-L-histidine hydrolase | H2O + Anserine <-> beta-Alanine + 1-Methylhistidine | cytosol | 3.4.13.20, 3.4.13.5 | 1226299_._3_._peg_._272 | -
Imidazole-glycerol-3-phosphate synthase | L-Glutamine + phosphoribulosylformimino-AICAR-phosphate -> L-Glutamate + 2 H+ + D-erythro-imidazol-glycerol-phosphate + AICAR | cytosol | 2.4.2.-, 4.1.3.-, 4.3.2.10 | 1226299_._3_._peg_._1898 | -
D-erythro-1-(Imidazol-4-yl)glycerol 3-phosphate hydro-lyase | D-erythro-imidazol-glycerol-phosphate -> H2O + imidazole acetol-phosphate | cytosol | 4.2.1.19 | 1226299_._3_._peg_._314 or 1226299_._3_._peg_._1530 | -

Genes: 1226299_._3_._peg_._1901, 1226299_._3_._peg_._309, 1226299_._3_._peg_._310, 1226299_._3_._peg_._2565, 1226299_._3_._peg_._312, 1226299_._3_._peg_._313, 1226299_._3_._peg_._1114, 1226299_._3_._peg_._1899, 1226299_._3_._peg_._1900, 1226299_._3_._peg_._272, 1226299_._3_._peg_._647, 1226299_._3_._peg_._1898, 1226299_._3_._peg_._971, 1226299_._3_._peg_._314, 1226299_._3_._peg_._1530, 1226299_._3_._peg_._1490